Pentose phosphate pathway in Saccharomyces cerevisiae S288C
Subsystem of The Consensus Genome-Scale Metabolic Model of Yeast (hongzhonglu/digital_cell_course), a genome-scale metabolic model of Saccharomyces cerevisiae S288C. It holds 15 reactions and 20 genes.

- 2-deoxy-D-ribose + ATP → 2-deoxy-D-ribose 5-phosphate + ADP + H+ in the cytoplasm. deoxyribokinase (EC 2.7.1.15), encoded by RBK1.
- D-glucose 6-phosphate ⇌ D-glucose 1-phosphate in the cytoplasm. phosphoglucomutase (EC 5.4.2.2), encoded by PGM2 or PGM1. PMID 18042468, 8119301.
- alpha-D-ribose 1-phosphate(2-) ⇌ ribose-5-phosphate in the cytoplasm. phosphopentomutase (EC 5.4.2.2, 5.4.2.7), encoded by PGM1 or PGM2 or PRM15.
- ATP + ribose-5-phosphate → AMP + H+ + PRPP in the cytoplasm. phosphoribosylpyrophosphate synthetase (EC 2.7.6.1), encoded by (PRS1 and PRS2) or (PRS1 and PRS3) or (PRS1 and PRS4) or (PRS2 and PRS5) or (PRS4 and PRS5). PMID 10212224.
- D-ribulose 5-phosphate ⇌ ribose-5-phosphate in the cytoplasm. ribose-5-phosphate isomerase (EC 5.3.1.6), encoded by RKI1. PMID 9763699.
- D-xylulose 5-phosphate + ribose-5-phosphate ⇌ glyceraldehyde 3-phosphate + sedoheptulose 7-phosphate in the cytoplasm. transketolase 1 (EC 2.2.1.1), encoded by TKL2 or TKL1. PMID 8268320.
- glyceraldehyde 3-phosphate + sedoheptulose 7-phosphate ⇌ D-erythrose 4-phosphate + D-fructose 6-phosphate in the cytoplasm. transaldolase (EC 2.2.1.2), encoded by NQM1 or TAL1. PMID 8300619.
- D-erythrose 4-phosphate + D-xylulose 5-phosphate ⇌ D-fructose 6-phosphate + glyceraldehyde 3-phosphate in the cytoplasm. transketolase 2 (EC 2.2.1.1), encoded by TKL2 or TKL1.
- ATP + D-ribose → ADP + H+ + ribose-5-phosphate in the cytoplasm. ribokinase (EC 2.7.1.15), encoded by RBK1. PMID 1964349. KEGG ID curated (PR #220)
- H+ + NADPH + 5-dehydro-D-gluconate → NADP(+) + D-gluconate in the cytoplasm. D-Gluconate:NADP+ 5-oxidoreductase (EC 1.1.1.-, 1.1.1.69), no gene assigned. added after the Biolog update (PR #149); rhea:23936;5-dehydro-D-gluconate_C Source
- D-glucose 6-phosphate + NADP(+) → 6-O-phosphono-D-glucono-1,5-lactone + H+ + NADPH in the cytoplasm. glucose 6-phosphate dehydrogenase (EC 1.1.1.49), encoded by ZWF1. PMID 2269430.
- 6-O-phosphono-D-glucono-1,5-lactone + H2O → 6-phospho-D-gluconate + H+ in the cytoplasm. 6-phosphogluconolactonase (EC 3.1.1.31), encoded by SOL4 or SOL3. PMID 14454532.
- 6-phospho-D-gluconate + NADP(+) → carbon dioxide + D-ribulose 5-phosphate + NADPH in the cytoplasm. phosphogluconate dehydrogenase (EC 1.1.1.44), encoded by GND2 or GND1. PMID 24626.
- D-ribulose 5-phosphate ⇌ D-xylulose 5-phosphate in the cytoplasm. ribulose 5-phosphate 3-epimerase (EC 5.1.3.1), encoded by RPE1. PMID 9032985.
- 6-phospho-D-gluconate + H2O → phosphate + D-gluconate in the cytoplasm. 6-phosphogluconate phosphatase (EC 3.1.3.-, 3.1.3.2, 3.1.3.29), no gene assigned. metabolites observed in metabolomics data (PR #156) | model.S(610,3928) curated (PR #222)

Genes: SOL4, SOL3, RBK1, ZWF1, PGM2, PGM1, GND2, GND1, PRM15, PRS1, PRS2, PRS3, PRS4, PRS5, RKI1, RPE1, NQM1, TAL1, TKL2, TKL1